E. coli iJR904 (bioasp/meneco-pp): Threonine and Lysine Metabolism
Organism: an organism or community that the file does not name
13 reactions.
The model file names no subsystems; reactions are grouped by the subsystem or pathway that their identifiers have in BiGG, VMH, KEGG or MetaCyc, so a group may be only a fragment of its pathway.

1. Aspartate kinase, EC 2.7.2.4
   asp-L + ATP C10H12N5O13P3 <-> ADP C10H12N5O10P2 + 4-Phospho-L-aspartate  (cytosol)

2. Aspartate-semialdehyde dehydrogenase, EC 1.2.1.11
   L-Aspartate 4-semialdehyde + NADP+ + Phosphate <-> H+ + NADPH + 4-Phospho-L-aspartate  (cytosol)

3. Homoserine dehydrogenase (NADPH), EC 1.1.1.3
   hom-L + NADP+ <-> H+ + NADPH + L-Aspartate 4-semialdehyde  (cytosol)

4. Dihydrodipicolinate synthase
   L-Aspartate 4-semialdehyde + Pyruvate -> 2,3-Dihydrodipicolinate + H+ + 2 H2O  (cytosol)

5. Dihydrodipicolinate reductase (NADPH), EC 1.3.1.26
   2,3-Dihydrodipicolinate + H+ + NADPH -> NADP+ + 2,3,4,5-Tetrahydrodipicolinate  (cytosol)

6. Tetrahydrodipicolinate succinylase, EC 2.3.1.117
   H2O + Succinyl-CoA + 2,3,4,5-Tetrahydrodipicolinate -> N-Succinyl-2-L-amino-6-oxoheptanedioate + CoA  (cytosol)

7. Succinyldiaminopimelate transaminase, EC 2.6.1.17
   2-Oxoglutarate + N-Succinyl-LL-2,6-diaminoheptanedioate <-> glu-L + N-Succinyl-2-L-amino-6-oxoheptanedioate  (cytosol)

8. Homoserine kinase, EC 2.7.1.39
   ATP C10H12N5O13P3 + hom-L -> ADP C10H12N5O10P2 + H+ + O-Phospho-L-homoserine  (cytosol)

9. Threonine synthase, EC 4.2.3.1
   H2O + O-Phospho-L-homoserine -> thr-L + Phosphate  (cytosol)

10. Succinyl-diaminopimelate desuccinylase, EC 3.5.1.18
   H2O + N-Succinyl-LL-2,6-diaminoheptanedioate -> Succinate + 26dap-LL  (cytosol)

11. Diaminopimelate epimerase, EC 5.1.1.7
   26dap-LL <-> Meso-2,6-Diaminoheptanedioate  (cytosol)

12. Diaminopimelate decarboxylase, EC 4.1.1.20
   Meso-2,6-Diaminoheptanedioate + H+ -> CO2 + lys-L  (cytosol)

13. Lysine decarboxylase, EC 4.1.1.18
   H+ + lys-L -> CO2 + 1,5-Diaminopentane  (cytosol)